One subsystem of KBase model GCF_001543285.1, a genome-scale metabolic model of Aerococcus viridans: 50 reactions and 54 genes.
The model file names no subsystems; reactions are grouped by the subsystem or pathway that their identifiers have in BiGG, VMH, KEGG or MetaCyc, so a group may be only a fragment of its pathway.

- H2O [cytosol] + ATP [cytosol] + L-methionine R-oxide [extracellular space] -> ADP [cytosol] + Phosphate [cytosol] + H+ [cytosol] + L-methionine R-oxide [cytosol]. L-methionine R-oxide transport via ABC system, encoded by AWM76_RS03245 and AWM76_RS03240 and AWM76_RS02870 and AWM76_RS03205 and AWM76_RS02875 and AWM76_RS10055 and AWM76_RS02835 and AWM76_RS07010 and AWM76_RS03235 and AWM76_RS01065 and AWM76_RS05925.
- H2O [cytosol] + ATP [cytosol] + Pb [cytosol] -> ADP [cytosol] + Phosphate [cytosol] + H+ [cytosol] + Pb [extracellular space]. Lead (Pb+2) ABC transporter, encoded by AWM76_RS08535 and AWM76_RS00515 and AWM76_RS08650 and AWM76_RS08545 and AWM76_RS02585 and AWM76_RS00720 and AWM76_RS00335 and AWM76_RS08580.
- H2O [cytosol] + ATP [cytosol] + L-alanylglycine [extracellular space] -> ADP [cytosol] + Phosphate [cytosol] + H+ [cytosol] + L-alanylglycine [cytosol]. oligopeptide-transporting ATPase (EC 3.6.3.23, 3.A.1.5.-), encoded by (AWM76_RS02375 and AWM76_RS04810) or opp3C [AWM76_RS04800] or (AWM76_RS04805 and AWM76_RS02370) or (AWM76_RS02365 and AWM76_RS04780 and AWM76_RS05285 and AWM76_RS00310 and AWM76_RS04785 and AWM76_RS02640).
- H2O [cytosol] + ATP [cytosol] + ala-L-Thr-L [extracellular space] -> ADP [cytosol] + Phosphate [cytosol] + H+ [cytosol] + ala-L-Thr-L [cytosol]. Dipeptide transport via ABC system (ala-thr) (EC 3.A.1.5.-), encoded by (AWM76_RS02375 and AWM76_RS04810) or opp3C [AWM76_RS04800] or (AWM76_RS04805 and AWM76_RS02370) or (AWM76_RS02365 and AWM76_RS04780 and AWM76_RS05285 and AWM76_RS00310 and AWM76_RS04785 and AWM76_RS02640).
- H2O [cytosol] + ATP [cytosol] + ala-L-glu-L [extracellular space] -> ADP [cytosol] + Phosphate [cytosol] + H+ [cytosol] + ala-L-glu-L [cytosol]. Dipeptide transport via ABC system (ala-glu) (EC 3.A.1.5.-), encoded by (AWM76_RS02375 and AWM76_RS04810) or opp3C [AWM76_RS04800] or (AWM76_RS04805 and AWM76_RS02370) or (AWM76_RS02365 and AWM76_RS04780 and AWM76_RS05285 and AWM76_RS00310 and AWM76_RS04785 and AWM76_RS02640).
- Phosphoenolpyruvate [cytosol] + Salicin [extracellular space] <-> Pyruvate [cytosol] + Salicin-6P [cytosol]. salicin transport via PEP:Pyr PTS, encoded by ptsP [AWM76_RS03385].
- Phosphoenolpyruvate [cytosol] + LACT [extracellular space] <-> Pyruvate [cytosol] + Lactose-6-phosphate [cytosol]. Lactose transport via PEP:Pyr PTS, encoded by AWM76_RS08805 or AWM76_RS08810 or AWM76_RS08805.
- H+ [extracellular space] + L-Leucine [extracellular space] <-> H+ [cytosol] + L-Leucine [cytosol]. Branched chain amino acid:H+ symporter (Leucine), encoded by brnQ [AWM76_RS08040].
- H+ [extracellular space] + chromate [cytosol] <-> H+ [cytosol] + chromate [extracellular space]. chromate transport out via proton antiport (EC 2.A.51.-.-), encoded by AWM76_RS02825.
- H2O [cytosol] + ATP [cytosol] + Cys-Gly [extracellular space] -> ADP [cytosol] + Phosphate [cytosol] + H+ [cytosol] + Cys-Gly [cytosol]. oligopeptide-transporting ATPase (EC 3.6.3.23, 3.A.1.5.-), encoded by (AWM76_RS02375 and AWM76_RS04810) or opp3C [AWM76_RS04800] or (AWM76_RS04805 and AWM76_RS02370) or (AWM76_RS02365 and AWM76_RS04780 and AWM76_RS05285 and AWM76_RS00310 and AWM76_RS04785 and AWM76_RS02640).
- (R)-3-Hydroxybutanoate [extracellular space] <-> (R)-3-Hydroxybutanoate [cytosol]. transport of (r)-3-hydroxybutanoate [extraorganism-cytosol](passive), encoded by AWM76_RS01105.
- H2O [cytosol] + ATP [cytosol] + Gly-Met [extracellular space] -> ADP [cytosol] + Phosphate [cytosol] + H+ [cytosol] + Gly-Met [cytosol]. oligopeptide-transporting ATPase (EC 3.6.3.23, 3.A.1.5.-), encoded by (AWM76_RS02375 and AWM76_RS04810) or opp3C [AWM76_RS04800] or (AWM76_RS04805 and AWM76_RS02370) or (AWM76_RS02365 and AWM76_RS04780 and AWM76_RS05285 and AWM76_RS00310 and AWM76_RS04785 and AWM76_RS02640).
- H2O [cytosol] + ATP [cytosol] + Choline sulfate [extracellular space] -> ADP [cytosol] + Phosphate [cytosol] + H+ [cytosol] + Choline sulfate [cytosol]. Choline ABC transport, encoded by AWM76_RS01620 and AWM76_RS01615 and AWM76_RS01625.
- H2O [cytosol] + ATP [cytosol] + ala-L-asp-L [extracellular space] -> ADP [cytosol] + Phosphate [cytosol] + H+ [cytosol] + ala-L-asp-L [cytosol]. oligopeptide-transporting ATPase (EC 3.6.3.23, 3.A.1.5.-), encoded by (AWM76_RS02375 and AWM76_RS04810) or opp3C [AWM76_RS04800] or (AWM76_RS04805 and AWM76_RS02370) or (AWM76_RS02365 and AWM76_RS04780 and AWM76_RS05285 and AWM76_RS00310 and AWM76_RS04785 and AWM76_RS02640).
- H+ [extracellular space] + L-Isoleucine [extracellular space] <-> H+ [cytosol] + L-Isoleucine [cytosol]. Branched chain amino acid:H+ symporter (Isoleucine), encoded by brnQ [AWM76_RS08040].
- H2O [cytosol] + ATP [cytosol] + Gly-Phe [extracellular space] -> ADP [cytosol] + Phosphate [cytosol] + H+ [cytosol] + Gly-Phe [cytosol]. Gly-Phe ABC transporters (EC 3.A.1.5.-), encoded by (AWM76_RS02375 and AWM76_RS04810) or opp3C [AWM76_RS04800] or (AWM76_RS04805 and AWM76_RS02370) or (AWM76_RS02365 and AWM76_RS04780 and AWM76_RS05285 and AWM76_RS00310 and AWM76_RS04785 and AWM76_RS02640).
- H2O [cytosol] + ATP [cytosol] + Butyro-betaine [extracellular space] -> ADP [cytosol] + Phosphate [cytosol] + H+ [cytosol] + Butyro-betaine [cytosol]. Butyro-betaine ABC transport, encoded by AWM76_RS01170 and AWM76_RS01175 and AWM76_RS01180.
- H2O [cytosol] + ATP [cytosol] + Gly-Cys [extracellular space] -> ADP [cytosol] + Phosphate [cytosol] + H+ [cytosol] + Gly-Cys [cytosol]. Gly-Cys ABC transporters (EC 3.A.1.5.-), encoded by (AWM76_RS02375 and AWM76_RS04810) or opp3C [AWM76_RS04800] or (AWM76_RS04805 and AWM76_RS02370) or (AWM76_RS02365 and AWM76_RS04780 and AWM76_RS05285 and AWM76_RS00310 and AWM76_RS04785 and AWM76_RS02640).
- H+ [extracellular space] + XAN [extracellular space] <-> H+ [cytosol] + XAN [cytosol]. Xanthine ion-coupled transport (EC 2.A.40.-.-), encoded by AWM76_RS00990.
- H2O [cytosol] + ATP [cytosol] + Gly-Gln [extracellular space] -> ADP [cytosol] + Phosphate [cytosol] + H+ [cytosol] + Gly-Gln [cytosol]. oligopeptide-transporting ATPase (EC 3.6.3.23, 3.A.1.5.-), encoded by (AWM76_RS02375 and AWM76_RS04810) or opp3C [AWM76_RS04800] or (AWM76_RS04805 and AWM76_RS02370) or (AWM76_RS02365 and AWM76_RS04780 and AWM76_RS05285 and AWM76_RS00310 and AWM76_RS04785 and AWM76_RS02640).
- H+ [extracellular space] + Riboflavin [extracellular space] <-> H+ [cytosol] + Riboflavin [cytosol]. riboflavin transport in via proton symport, encoded by AWM76_RS03855.
- H2O [cytosol] + ATP [cytosol] + Mg [extracellular space] -> ADP [cytosol] + Phosphate [cytosol] + H+ [cytosol] + Mg [cytosol]. Mg2+-importing ATPase (EC 3.6.3.2, 7.2.2.m), no gene assigned.
- Zn2+ [cytosol] + H+ [extracellular space] + K+ [extracellular space] <-> Zn2+ [extracellular space] + H+ [cytosol] + K+ [cytosol]. ZN2t4, encoded by AWM76_RS08640 and AWM76_RS00730.
- H2O [cytosol] + ATP [cytosol] + Gly-Tyr [extracellular space] -> ADP [cytosol] + Phosphate [cytosol] + H+ [cytosol] + Gly-Tyr [cytosol]. Gly-Try ABC transporters (EC 3.A.1.5.-), encoded by (AWM76_RS02375 and AWM76_RS04810) or opp3C [AWM76_RS04800] or (AWM76_RS04805 and AWM76_RS02370) or (AWM76_RS02365 and AWM76_RS04780 and AWM76_RS05285 and AWM76_RS00310 and AWM76_RS04785 and AWM76_RS02640).
- H2O [cytosol] + ATP [cytosol] + ARSENOBETAINE [extracellular space] -> ADP [cytosol] + Phosphate [cytosol] + H+ [cytosol] + ARSENOBETAINE [cytosol]. arsenobetaine transport in via ABC system, encoded by AWM76_RS01170 and AWM76_RS01175 and AWM76_RS01180.
- H2O [cytosol] + ATP [cytosol] + L-Methionine S-oxide [extracellular space] -> ADP [cytosol] + Phosphate [cytosol] + H+ [cytosol] + L-Methionine S-oxide [cytosol]. L-methionine S-oxide transport via ABC system, encoded by AWM76_RS03245 and AWM76_RS03240 and AWM76_RS02870 and AWM76_RS03205 and AWM76_RS02875 and AWM76_RS10055 and AWM76_RS02835 and AWM76_RS07010 and AWM76_RS03235 and AWM76_RS01065 and AWM76_RS05925.
- H2O [cytosol] + ATP [cytosol] + Ala-Leu [extracellular space] -> ADP [cytosol] + Phosphate [cytosol] + H+ [cytosol] + Ala-Leu [cytosol]. oligopeptide-transporting ATPase (EC 3.6.3.23, 3.A.1.5.-), encoded by (AWM76_RS02375 and AWM76_RS04810) or opp3C [AWM76_RS04800] or (AWM76_RS04805 and AWM76_RS02370) or (AWM76_RS02365 and AWM76_RS04780 and AWM76_RS05285 and AWM76_RS00310 and AWM76_RS04785 and AWM76_RS02640).
- H+ [extracellular space] + K+ [extracellular space] + Cd2+ [cytosol] <-> H+ [cytosol] + K+ [cytosol] + Cd2+ [extracellular space]. cadminum transport out via antiport, encoded by AWM76_RS08640 and AWM76_RS00730.
- H2O [cytosol] + ATP [cytosol] + gly-asp-L [extracellular space] -> ADP [cytosol] + Phosphate [cytosol] + H+ [cytosol] + gly-asp-L [cytosol]. oligopeptide-transporting ATPase (EC 3.6.3.23), encoded by (AWM76_RS02375 and AWM76_RS04810) or opp3C [AWM76_RS04800] or (AWM76_RS04805 and AWM76_RS02370) or (AWM76_RS02365 and AWM76_RS04780 and AWM76_RS05285 and AWM76_RS00310 and AWM76_RS04785 and AWM76_RS02640).
- H+ [extracellular space] + HYXN [extracellular space] <-> H+ [cytosol] + HYXN [cytosol]. Hypoxanthine ion-coupled transport, encoded by AWM76_RS10015.
- H2O [cytosol] + ATP [cytosol] + gly-pro-L [extracellular space] -> ADP [cytosol] + Phosphate [cytosol] + H+ [cytosol] + gly-pro-L [cytosol]. Dipeptide transport via ABC system (gly-pro-L) (EC 3.A.1.5.-), encoded by (AWM76_RS02375 and AWM76_RS04810) or opp3C [AWM76_RS04800] or (AWM76_RS04805 and AWM76_RS02370) or (AWM76_RS02365 and AWM76_RS04780 and AWM76_RS05285 and AWM76_RS00310 and AWM76_RS04785 and AWM76_RS02640).
- H2O [cytosol] + ATP [cytosol] + Gly-Leu [extracellular space] -> ADP [cytosol] + Phosphate [cytosol] + H+ [cytosol] + Gly-Leu [cytosol]. Gly-Leu ABC transporters (EC 3.A.1.5.-), encoded by (AWM76_RS02375 and AWM76_RS04810) or opp3C [AWM76_RS04800] or (AWM76_RS04805 and AWM76_RS02370) or (AWM76_RS02365 and AWM76_RS04780 and AWM76_RS05285 and AWM76_RS00310 and AWM76_RS04785 and AWM76_RS02640).
- H2O [cytosol] + ATP [cytosol] + BIOT [extracellular space] -> ADP [cytosol] + Phosphate [cytosol] + H+ [cytosol] + BIOT [cytosol]. Biotin ABC transporter, encoded by AWM76_RS01290.
- H2O [cytosol] + ATP [cytosol] + Mn2+ [extracellular space] -> ADP [cytosol] + Phosphate [cytosol] + Mn2+ [cytosol] + H+ [cytosol]. ABC-type manganese permease complex (EC 3.6.3.35, 3.A.1.15.-, 7.2.2.c), encoded by AWM76_RS01150 and AWM76_RS01160 and AWM76_RS01155 and AWM76_RS01145.
- O2 [extracellular space] <-> O2 [cytosol]. O2 transport via diffusion, no gene assigned.
- H2O [cytosol] + ATP [cytosol] + gly-glu-L [extracellular space] -> ADP [cytosol] + Phosphate [cytosol] + H+ [cytosol] + gly-glu-L [cytosol]. Dipeptide transport via ABC system (gly-glu), encoded by (AWM76_RS02375 and AWM76_RS04810) or opp3C [AWM76_RS04800] or (AWM76_RS04805 and AWM76_RS02370) or (AWM76_RS02365 and AWM76_RS04780 and AWM76_RS05285 and AWM76_RS00310 and AWM76_RS04785 and AWM76_RS02640).
- H+ [extracellular space] + L-Valine [extracellular space] <-> H+ [cytosol] + L-Valine [cytosol]. L-valine transport in via proton symport, encoded by brnQ [AWM76_RS08040].
- H2O [cytosol] + ATP [cytosol] + Ala-Gln [extracellular space] -> ADP [cytosol] + Phosphate [cytosol] + H+ [cytosol] + Ala-Gln [cytosol]. oligopeptide-transporting ATPase (EC 3.6.3.23, 3.A.1.5.-), encoded by (AWM76_RS02375 and AWM76_RS04810) or opp3C [AWM76_RS04800] or (AWM76_RS04805 and AWM76_RS02370) or (AWM76_RS02365 and AWM76_RS04780 and AWM76_RS05285 and AWM76_RS00310 and AWM76_RS04785 and AWM76_RS02640).
- H+ [extracellular space] + Uracil [extracellular space] <-> H+ [cytosol] + Uracil [cytosol]. Uracil permease (EC 2.A.40.-.-), encoded by AWM76_RS05905.
- H2O [cytosol] + ATP [cytosol] + met-L-ala-L [extracellular space] -> ADP [cytosol] + Phosphate [cytosol] + H+ [cytosol] + met-L-ala-L [cytosol]. Dipeptide transport via ABC system (met-ala) (EC 3.A.1.5.-), encoded by (AWM76_RS02375 and AWM76_RS04810) or opp3C [AWM76_RS04800] or (AWM76_RS04805 and AWM76_RS02370) or (AWM76_RS02365 and AWM76_RS04780 and AWM76_RS05285 and AWM76_RS00310 and AWM76_RS04785 and AWM76_RS02640).
- H2O [cytosol] + ATP [cytosol] + gly-asn-L [extracellular space] -> ADP [cytosol] + Phosphate [cytosol] + H+ [cytosol] + gly-asn-L [cytosol]. Dipeptide transport via ABC system (gly-asn) (EC 3.A.1.5.-), encoded by (AWM76_RS02375 and AWM76_RS04810) or opp3C [AWM76_RS04800] or (AWM76_RS04805 and AWM76_RS02370) or (AWM76_RS02365 and AWM76_RS04780 and AWM76_RS05285 and AWM76_RS00310 and AWM76_RS04785 and AWM76_RS02640).
- H2O [cytosol] + ATP [cytosol] + Ala-His [extracellular space] -> ADP [cytosol] + Phosphate [cytosol] + H+ [cytosol] + Ala-His [cytosol]. oligopeptide-transporting ATPase (EC 3.6.3.23, 3.A.1.5.-), encoded by (AWM76_RS02375 and AWM76_RS04810) or opp3C [AWM76_RS04800] or (AWM76_RS04805 and AWM76_RS02370) or (AWM76_RS02365 and AWM76_RS04780 and AWM76_RS05285 and AWM76_RS00310 and AWM76_RS04785 and AWM76_RS02640).
- CO2 [extracellular space] <-> CO2 [cytosol]. CO2 transporter via diffusion, no gene assigned.
- 4-Hydroxy-benzylalcohol [cytosol] -> 4-Hydroxy-benzylalcohol [extracellular space]. transport of 4-hydroxybenzyl alcohol [extraorganism-cytosol](passive), no gene assigned.
- NH3 [extracellular space] -> NH3 [cytosol]. Ammonia transport via diffusion, no gene assigned.
- Sulfate [extracellular space] + H+ [extracellular space] -> Sulfate [cytosol] + H+ [cytosol]. sulfate transport in via proton symport (EC 2.A.53.-.-), no gene assigned.
- Co2+ [extracellular space] -> Co2+ [cytosol]. cobalt transport in/out via permease (no H+), no gene assigned.
- Cl- [extracellular space] -> Cl- [cytosol]. chlorideion transport out via diffusion, no gene assigned.
- H2O [cytosol] + ATP [cytosol] + Cu2+ [extracellular space] -> ADP [cytosol] + Phosphate [cytosol] + Cu2+ [cytosol] + H+ [cytosol]. Copper transport via ABC system, encoded by AWM76_RS08535 and AWM76_RS00515 and AWM76_RS08650 and AWM76_RS08545 and AWM76_RS02585 and AWM76_RS08710 and AWM76_RS00720 and AWM76_RS00335 and AWM76_RS08580.
- H2O [cytosol] + ATP [cytosol] + Cu2+ [cytosol] -> ADP [cytosol] + Phosphate [cytosol] + Cu2+ [extracellular space] + H+ [cytosol]. Copper-transporting ATPase (EC 3.6.3.-, 3.6.3.4, 3.A.3.-.-), encoded by AWM76_RS08535 and AWM76_RS00515 and AWM76_RS08650 and AWM76_RS08545 and AWM76_RS02585 and AWM76_RS08710 and AWM76_RS00720 and AWM76_RS00335 and AWM76_RS08580.

Genes: AWM76_RS03245, AWM76_RS03240, AWM76_RS02870, AWM76_RS03205, AWM76_RS02875, AWM76_RS10055, AWM76_RS02835, AWM76_RS07010, AWM76_RS03235, AWM76_RS01065, AWM76_RS05925, AWM76_RS08535, AWM76_RS00515, AWM76_RS08650, AWM76_RS08545, AWM76_RS02585, AWM76_RS00720, AWM76_RS00335, AWM76_RS08580, AWM76_RS02375, AWM76_RS04810, opp3C, AWM76_RS04805, AWM76_RS02370, AWM76_RS02365, AWM76_RS04780, AWM76_RS05285, AWM76_RS00310, AWM76_RS04785, AWM76_RS02640, ptsP, AWM76_RS08710, brnQ, AWM76_RS02825, AWM76_RS01105, AWM76_RS01620, AWM76_RS01615, AWM76_RS01625, AWM76_RS01170, AWM76_RS01175, AWM76_RS01180, AWM76_RS08805, AWM76_RS08810, AWM76_RS00990, AWM76_RS03855, AWM76_RS08640, AWM76_RS00730, AWM76_RS10015, AWM76_RS01290, AWM76_RS01150, AWM76_RS01160, AWM76_RS01155, AWM76_RS01145, AWM76_RS05905

Subsystem: Transport